Purine and Pyrimidine Biosynthesis in Achromobacter xylosoxidans
Subsystem of Achromobacter xylosoxidans EHD_G1410 (cristalzucsd/Achromobacter_xylosoxidans), a genome-scale metabolic model of Achromobacter xylosoxidans. It holds 27 reactions and 22 genes.
The model file names no subsystems; reactions are grouped by the subsystem or pathway that their identifiers have in BiGG, VMH, KEGG or MetaCyc, so a group may be only a fragment of its pathway.

1. Dihydroorotase (DHORTS), EC 3.5.2.3
   (S)-Dihydroorotate + H2O <-> H+ + N-Carbamoyl-L-aspartate  (cytoplasm)
   Genes: fig|222.366.peg.3502

2. Orotidine-5'-phosphate decarboxylase (OMPDC), EC 4.1.1.23
   H+ + Orotidine 5'-phosphate -> UMP + CO2  (cytoplasm)
   Genes: fig|222.366.peg.162

3. Orotate phosphoribosyltransferase (ORPT), EC 2.4.2.10
   Orotidine 5'-phosphate + Diphosphate <-> 5-Phospho-alpha-D-ribose 1-diphosphate + Orotate  (cytoplasm)
   Genes: fig|222.366.peg.4428

4. Glutamine phosphoribosyldiphosphate amidotransferase (GLUPRT), EC 2.4.2.14
   L-Glutamine + H2O + 5-Phospho-alpha-D-ribose 1-diphosphate -> Diphosphate + L-Glutamate + 5-Phospho-beta-D-ribosylamine  (cytoplasm)
   Genes: fig|222.366.peg.4559 or fig|222.366.peg.4559

5. Phosphoribosylglycinamide synthase (PRAGSr), EC 6.3.4.13
   ATP + Glycine + 5-Phospho-beta-D-ribosylamine <-> H+ + ADP + Phosphate + N1-(5-Phospho-D-ribosyl)glycinamide  (cytoplasm)
   Genes: fig|222.366.peg.5692

6. GAR transformylase-T (GART), EC 2.1.2.-
   ATP + Formate + N1-(5-Phospho-D-ribosyl)glycinamide -> H+ + ADP + Phosphate + N2-Formyl-N1-(5-phospho-D-ribosyl)glycinamide  (cytoplasm)
   Genes: fig|222.366.peg.4043

7. Phosphoribosylglycinamide formyltransferase (GARFT), EC 2.1.2.2
   10-Formyltetrahydrofolate + N1-(5-Phospho-D-ribosyl)glycinamide <-> H+ + 5,6,7,8-Tetrahydrofolate + N2-Formyl-N1-(5-phospho-D-ribosyl)glycinamide  (cytoplasm)
   Genes: fig|222.366.peg.865

8. Phosphoribosylformylglycinamidine synthase (PRFGS), EC 6.3.5.3
   ATP + L-Glutamine + H2O + N2-Formyl-N1-(5-phospho-D-ribosyl)glycinamide -> 2-(Formamido)-N1-(5-phospho-D-ribosyl)acetamidine + H+ + ADP + Phosphate + L-Glutamate  (cytoplasm)
   Genes: fig|222.366.peg.724 or fig|222.366.peg.724

9. Phosphoribosylaminoimidazole synthase (PRAIS), EC 6.3.3.1
   2-(Formamido)-N1-(5-phospho-D-ribosyl)acetamidine + ATP -> 2 H+ + ADP + 5-amino-1-(5-phospho-D-ribosyl)imidazole + Phosphate  (cytoplasm)
   Genes: fig|222.366.peg.3619

10. Phosphoribosylaminoimidazole carboxylase (AIRC2), EC 6.3.4.18
   5-amino-1-(5-phospho-D-ribosyl)imidazole + ATP + Bicarbonate -> H+ + ADP + Phosphate + 5-phosphoribosyl-5-carboxyaminoimidazole  (cytoplasm)
   Genes: fig|222.366.peg.2832

11. Phosphoribosylaminoimidazole carboxylase (mutase rxn) (AIRC3), EC 5.4.99.18
   5-amino-1-(5-phospho-D-ribosyl)imidazole-4-carboxylate <-> 5-phosphoribosyl-5-carboxyaminoimidazole  (cytoplasm)
   Genes: fig|222.366.peg.2831

12. Phosphoribosylaminoimidazolecarboxamide formyltransferase (AICART), EC 2.1.2.3
   10-Formyltetrahydrofolate + 5-Amino-1-(5-Phospho-D-ribosyl)imidazole-4-carboxamide <-> 5,6,7,8-Tetrahydrofolate + 5-Formamido-1-(5-phospho-D-ribosyl)imidazole-4-carboxamide  (cytoplasm)
   Genes: fig|222.366.peg.3640

13. IMP cyclohydrolase (IMPC), EC 2.1.2.3, 3.5.4.10
   IMP + H2O <-> 5-Formamido-1-(5-phospho-D-ribosyl)imidazole-4-carboxamide  (cytoplasm)
   Genes: fig|222.366.peg.3640

14. Dihydoorotic acid dehydrogenase (quinone8) (DHORD2)
   (S)-Dihydroorotate + Ubiquinone-8 -> Ubiquinol-8 + Orotate  (cytoplasm)
   Genes: fig|222.366.peg.3674

15. CTP synthase (glutamine) (CTPS2), EC 6.3.4.2
   ATP + UTP + L-Glutamine + H2O -> 2 H+ + CTP + ADP + Phosphate + L-Glutamate  (cytoplasm)
   Genes: fig|222.366.peg.3824

16. Aspartate carbamoyltransferase (ASPCT), EC 2.1.3.2
   L-Aspartate + Carbamoyl phosphate -> H+ + Phosphate + N-Carbamoyl-L-aspartate  (cytoplasm)
   Genes: fig|222.366.peg.5635 or fig|222.366.peg.1824

17. Phosphoribosylaminoimidazolesuccinocarboxamide synthase (PRASCSi), EC 6.3.2.6
   L-Aspartate + 5-amino-1-(5-phospho-D-ribosyl)imidazole-4-carboxylate + ATP -> H+ + ADP + Phosphate + (S)-2-[5-Amino-1-(5-phospho-D-ribosyl)imidazole-4-carboxamido]succinate  (cytoplasm)
   Genes: fig|222.366.peg.2828

18. Adenylosuccinate lyase (ADSL2r), EC 4.3.2.2
   (S)-2-[5-Amino-1-(5-phospho-D-ribosyl)imidazole-4-carboxamido]succinate <-> 5-Amino-1-(5-Phospho-D-ribosyl)imidazole-4-carboxamide + Fumarate  (cytoplasm)
   Genes: fig|222.366.peg.1885

19. Adenylsuccinate lyase (ADSL1r), EC 4.3.2.2
   N6-(1,2-Dicarboxyethyl)-AMP <-> Fumarate + AMP  (cytoplasm)
   Genes: fig|222.366.peg.1885

20. Fumarate dependent DHORD (DHORDfum), EC 1.3.98.1
   (S)-Dihydroorotate + Fumarate -> Orotate + Succinate  (cytoplasm)

21. Purine Nucleoside Phorphoramidase (PNSPA)
   GMP-N-?-(N-?-acetyl lysine methyl ester) 5'-phosphoramidate + H2O -> N-?-acetyl lysine methyl ester + GMP  (cytoplasm)
   Genes: fig|222.366.peg.2135

22. GMP reductase (GMPR), EC 1.7.1.7
   2 H+ + GMP + Nicotinamide adenine dinucleotide phosphate - reduced -> IMP + Ammonium + Nicotinamide adenine dinucleotide phosphate  (cytoplasm)
   Genes: fig|222.366.peg.583

23. IMP dehydrogenase (IMPD), EC 1.1.1.205
   IMP + Nicotinamide adenine dinucleotide + H2O -> H+ + Xanthosine 5'-phosphate + Nicotinamide adenine dinucleotide - reduced  (cytoplasm)
   Genes: fig|222.366.peg.583

24. GMP synthase (GMPS2), EC 6.3.5.2
   ATP + L-Glutamine + Xanthosine 5'-phosphate + H2O -> 2 H+ + Diphosphate + L-Glutamate + GMP + AMP  (cytoplasm)
   Genes: fig|222.366.peg.582

25. GMP synthase (GMPS), EC 6.3.5.2
   Ammonium + ATP + Xanthosine 5'-phosphate -> 2 H+ + Diphosphate + GMP + AMP  (cytoplasm)
   Genes: fig|222.366.peg.582

26. Adenylosuccinate synthase (ADSS), EC 6.3.4.4
   L-Aspartate + IMP + GTP -> 2 H+ + Phosphate + GDP + N6-(1,2-Dicarboxyethyl)-AMP  (cytoplasm)
   Genes: fig|222.366.peg.5222

27. Dihydroorotic acid (menaquinone-8) (DHORD5)
   (S)-Dihydroorotate + Menaquinone 8 -> Menaquinol 8 + Orotate  (cytoplasm)